bin18.mdl (vicru93/Community-scale-metabolic-modelling-in-AD): Transport, extracellular
Organism: an organism or community that the file does not name
8 reactions and 12 genes.
The model file names no subsystems; reactions are grouped by the subsystem or pathway that their identifiers have in BiGG, VMH, KEGG or MetaCyc, so a group may be only a fragment of its pathway.

1. Na+/Proline-L symporter (rxn05221_c0)
   L-Proline [extracellular space] + Na+ [extracellular space] <=> L-Proline [cytosol] + Na+ [cytosol]
   Genes: bin18.fa_assembly.RAST.CDS.946_mRNA and bin18.fa_assembly.RAST.CDS.946

2. potassium irreversible transport via proton symporter (rxn05595_c0), EC 2.A.37.-.-
   H+ [extracellular space] + K+ [extracellular space] <=> H+ [cytosol] + K+ [cytosol]
   Genes: (bin18.fa_assembly.RAST.CDS.424_mRNA and bin18.fa_assembly.RAST.CDS.424) or (bin18.fa_assembly.RAST.CDS.426 and bin18.fa_assembly.RAST.CDS.426_mRNA)

3. Cob(1)alamin transport via ABC system (periplasm) (rxn08192_c0), EC 3.6.3.33
   H2O [cytosol] + ATP [cytosol] + Cbl [extracellular space] => ADP [cytosol] + Phosphate [cytosol] + H+ [cytosol] + Cbl [cytosol]
   Genes: bin18.fa_assembly.RAST.CDS.900 and bin18.fa_assembly.RAST.CDS.609 and bin18.fa_assembly.RAST.CDS.608 and bin18.fa_assembly.RAST.CDS.609_mRNA and bin18.fa_assembly.RAST.CDS.1629 and bin18.fa_assembly.RAST.CDS.608_mRNA

4. pyruvate reversible transport via proton symport (rxn05469_c0)
   Pyruvate [extracellular space] + H+ [extracellular space] <=> Pyruvate [cytosol] + H+ [cytosol]

5. H2Ot5 (rxn05319_c0)
   H2O [extracellular space] <=> H2O [cytosol]

6. acetate reversible transport via proton symport (rxn05488_c0), EC 2.A.1.13.-
   Acetate [extracellular space] + H+ [extracellular space] <=> Acetate [cytosol] + H+ [cytosol]

7. Thiamine transporter (rxn09657_c0)
   H+ [extracellular space] + Thiamin [extracellular space] => H+ [cytosol] + Thiamin [cytosol]

8. GABA-specific permease (rxn09702_c0)
   H+ [extracellular space] + 5-Aminolevulinate [extracellular space] => H+ [cytosol] + 5-Aminolevulinate [cytosol]

Genes: bin18.fa_assembly.RAST.CDS.946_mRNA, bin18.fa_assembly.RAST.CDS.946, bin18.fa_assembly.RAST.CDS.424_mRNA, bin18.fa_assembly.RAST.CDS.424, bin18.fa_assembly.RAST.CDS.426, bin18.fa_assembly.RAST.CDS.426_mRNA, bin18.fa_assembly.RAST.CDS.900, bin18.fa_assembly.RAST.CDS.609, bin18.fa_assembly.RAST.CDS.608, bin18.fa_assembly.RAST.CDS.609_mRNA, bin18.fa_assembly.RAST.CDS.1629, bin18.fa_assembly.RAST.CDS.608_mRNA